Cardiolipin Biosynthesis CL(20:3(11Z,14Z,17Z)/18:1(9Z)/22:5(7Z,10Z,13Z,16Z,19Z)/16:1(9Z)) (SMP0321210)

Organism: Mus musculus
Category: Metabolite Pathway / Metabolic

Description
Cardiolipin (CL) is an important component of the inner mitochondrial membrane where it constitutes about 20% of the total lipid composition. It is essential for the optimal function of numerous enzymes that are involved in mitochondrial energy metabolism (Wikipedia). Cardiolipin biosynthesis occurs mainly in the mitochondria, but there also exists an alternative synthesis route for CDP-diacylglycerol that takes place in the endoplasmic reticulum. This second route may supplement this pathway. All membrane-localized enzymes are coloured dark green in the image. First, dihydroxyacetone phosphate (or glycerone phosphate) from glycolysis is used by the cytosolic enzyme glycerol-3-phosphate dehydrogenase [NAD(+)] to synthesize sn-glycerol 3-phosphate. Second, the mitochondrial outer membrane enzyme glycerol-3-phosphate acyltransferase esterifies an acyl-group to the sn-1 position of sn-glycerol 3-phosphate to form 1-acyl-sn-glycerol 3-phosphate (lysophosphatidic acid or LPA). Third, the enzyme 1-acyl-sn-glycerol-3-phosphate acyltransferase converts LPA into phosphatidic acid (PA or 1,2-diacyl-sn-glycerol 3-phosphate) by esterifying an acyl-group to the sn-2 position of the glycerol backbone. PA is then transferred to the inner mitochondrial membrane to continue cardiolipin synthesis. Fourth, magnesium-dependent phosphatidate cytidylyltransferase catalyzes the conversion of PA into CDP-diacylglycerol. Fifth, CDP-diacylglycerol--glycerol-3-phosphate 3-phosphatidyltransferase synthesizes phosphatidylglycerophosphate (PGP). Sixth, phosphatidylglycerophosphatase and protein-tyrosine phosphatase dephosphorylates PGP to form phosphatidylglycerol (PG). Last, cardiolipin synthase catalyzes the synthesis of cardiolipin by transferring a phosphatidyl group from a second CDP-diacylglycerol to PG. It requires a divalent metal cation cofactor.

Reactions among these elements
1. Dihydroxyacetone phosphate + NADH => Glycerol 3-phosphate + NAD; enzyme: Glycerol-3-phosphate dehydrogenase [NAD(+)], cytoplasmic (Gpd1)

Proteins
Glycerol-3-phosphate dehydrogenase [NAD(+)], cytoplasmic (Gpd1, P13707); Glycerol-3-phosphate dehydrogenase [NAD(+)], cytoplasmic (Gpd1, Q5DTS5); 1-Acyl-sn-glycerol-3-phosphate acyltransferase epsilon (Agpat5, Q9D1E8); 1-acyl-sn-glycerol-3-phosphate acyltransferase epsilon (Agpat5, Q8CGN6); Phosphatidate cytidylyltransferase 2 (Cds2, Q99L43); Phosphatidate cytidylyltransferase 2 (Cds2, Q6NSU1); CDP-diacylglycerol--glycerol-3-phosphate 3-phosphatidyltransferase, mitochondrial (Pgs1, Q8BHF7); CDP-diacylglycerol--glycerol-3-phosphate 3-phosphatidyltransferase, mitochondrial (Pgs1, Q8R4R7); Phosphatidylglycerophosphatase and protein-tyrosine phosphatase 1 (Ptpmt1, Q66GT5); Phosphatidylglycerophosphatase and protein-tyrosine phosphatase 1 (Ptpmt1, Q9D622); Glycerol-3-phosphate acyltransferase; Cardiolipin synthase

Genes in the diagram
Gpam, Crls1

Metabolites
CDP-DG(22:5(7Z,10Z,13Z,16Z,19Z)/16:1(9Z)); Coenzyme A; Cytidine monophosphate; Cytidine triphosphate; Dihydroxyacetone phosphate; Eicosatrienoyl-CoA; Glycerol 3-phosphate; Hydrogen Ion; NAD; NADH; Oleoyl-CoA; PG(16:0/16:0); Phosphate; Pyrophosphate; Water

References
PMID 3027100, PMID 3755721, PMID 3015943, PMID 1721057, PMID 16682971, PMID 16141072